A KEGG organism pathway
Organism: Haliotis rufescens (red abalone) (Eukaryotes > Animals > other Protostomes > Mollusks)
The steps and any description are KEGG's general ones. This genome's genes are matched to them by orthology.

Reaction sequence 1
Step 1: D-Fructose 6-phosphate => D-Glucosamine 6-phosphate. L-Glutamine + D-Fructose 6-phosphate <=> L-Glutamate + D-Glucosamine 6-phosphate (R00768, EC 2.6.1.16). Catalysed by glutamine---fructose-6-phosphate transaminase (isomerizing): 124133353.
Step 2: D-Glucosamine 6-phosphate => N-Acetyl-D-glucosamine 6-phosphate. Acetyl-CoA + D-Glucosamine 6-phosphate <=> CoA + N-Acetyl-D-glucosamine 6-phosphate (R02058, EC 2.3.1.4). Catalysed by glucosamine-phosphate N-acetyltransferase: 124132367.
Step 3: N-Acetyl-D-glucosamine 6-phosphate <=> N-Acetyl-alpha-D-glucosamine 1-phosphate (R08193, EC 5.4.2.3). Catalysed by phosphoacetylglucosamine mutase: 124119040.
Step 4: N-Acetyl-alpha-D-glucosamine 1-phosphate => UDP-N-acetyl-alpha-D-glucosamine. UTP + N-Acetyl-alpha-D-glucosamine 1-phosphate <=> Diphosphate + UDP-N-acetyl-alpha-D-glucosamine (R00416, EC 2.7.7.23). Catalysed by UDP-N-acetylglucosamine/UDP-N-acetylgalactosamine diphosphorylase: 124145808.

Reaction sequence 2
Step 1: alpha-D-Glucose => alpha-D-Glucose 6-phosphate. ATP + alpha-D-Glucose <=> ADP + alpha-D-Glucose 6-phosphate (R01786, EC 2.7.1.1). Catalysed by hexokinase: 124138095, 124138097, 124138218.
Step 2: alpha-D-Glucose 6-phosphate => D-Glucose 1-phosphate. D-Glucose 1-phosphate <=> alpha-D-Glucose 6-phosphate (R00959, EC 5.4.2.2). Catalysed by phosphoglucomutase: 124134623; phosphoglucomutase / phosphopentomutase: 124144194, 124144195, 124144196, 125376214.
Step 3: D-Glucose 1-phosphate => UDP-glucose. UTP + D-Glucose 1-phosphate <=> Diphosphate + UDP-glucose (R00289, EC 2.7.7.9). Catalysed by UTP--glucose-1-phosphate uridylyltransferase: 124151123.

Reaction sequence 3
Step 1: D-Mannose => D-Mannose 6-phosphate. ATP + D-Mannose <=> ADP + D-Mannose 6-phosphate (R01326, EC 2.7.1.1). Catalysed by hexokinase: 124138095, 124138097, 124138218.
Step 2: D-Mannose 6-phosphate <=> D-Mannose 1-phosphate (R01818, EC 5.4.2.8). Catalysed by phosphomannomutase: 124139342.
Step 3: D-Mannose 1-phosphate => GDP-mannose. GTP + D-Mannose 1-phosphate <=> Diphosphate + GDP-mannose (R00885, EC 2.7.7.13). Catalysed by mannose-1-phosphate guanylyltransferase: 124136292, 124149218.

Reaction sequence 4
Step 1: alpha-D-Galactose => alpha-D-Galactose 1-phosphate. ATP + alpha-D-Galactose <=> ADP + alpha-D-Galactose 1-phosphate (R01092, EC 2.7.1.6). Catalysed by galactokinase: 124132279.
Step 2: alpha-D-Galactose 1-phosphate => UDP-alpha-D-galactose. UDP-glucose + alpha-D-Galactose 1-phosphate <=> D-Glucose 1-phosphate + UDP-alpha-D-galactose (R00955, EC 2.7.7.12). Catalysed by UDPglucose--hexose-1-phosphate uridylyltransferase: 124147074.

Reaction sequence 5
Step 1: GDP-mannose => GDP-4-dehydro-6-deoxy-D-mannose. GDP-mannose <=> GDP-4-dehydro-6-deoxy-D-mannose + H2O (R00888, EC 4.2.1.47). Catalysed by GDPmannose 4,6-dehydratase: 124146632.
Step 2: GDP-4-dehydro-6-deoxy-D-mannose => GDP-L-fucose. GDP-L-fucose + NADP+ <=> GDP-4-dehydro-6-deoxy-D-mannose + NADPH + H+ (R05692, EC 1.1.1.271). Catalysed by GDP-L-fucose synthase: 124113274.

Reaction sequence 6
Step 1: L-Fucose => L-Fucose 1-phosphate. ATP + L-Fucose <=> ADP + L-Fucose 1-phosphate (R03161, EC 2.7.1.52). Catalysed by fucokinase: 124113137.
Step 2: L-Fucose 1-phosphate => GDP-L-fucose. GTP + L-Fucose 1-phosphate <=> Diphosphate + GDP-L-fucose (R01951, EC 2.7.7.30). Catalysed by fucose-1-phosphate guanylyltransferase: 124144169.

Reaction sequence 7 (genes listed for only part of it)
Step 1: UDP-glucose => UDP-glucuronate. UDP-glucose + H2O + 2 NAD+ <=> UDP-glucuronate + 2 NADH + 2 H+ (R00286, EC 1.1.1.22). Catalysed by UDPglucose 6-dehydrogenase: 124133715.
Step 2: UDP-glucuronate => UDP-D-xylose. UDP-glucuronate <=> UDP-D-xylose + CO2 (R01384, EC 4.1.1.35). Catalysed by UDP-glucuronate decarboxylase: 124147802.
Step 3: UDP-D-xylose <=> UDP-L-arabinose. Reaction R01473. No gene is listed for this step.

Further reactions
D-Fructose 6-phosphate <=> D-Mannose 6-phosphate. D-Mannose 6-phosphate <=> D-Fructose 6-phosphate (R00772, EC 5.3.1.8). Catalysed by mannose-6-phosphate isomerase: 124114571.
N-Acetyl-alpha-D-galactosamine 1-phosphate => UDP-N-acetyl-D-galactosamine. UTP + N-Acetyl-alpha-D-galactosamine 1-phosphate <=> Diphosphate + UDP-N-acetyl-D-galactosamine (R10183, EC 2.7.7.83). Catalysed by UDP-N-acetylglucosamine/UDP-N-acetylgalactosamine diphosphorylase: 124145808.
myo-Inositol => D-Glucuronate. myo-Inositol + Oxygen <=> D-Glucuronate + H2O (R01184, EC 1.13.99.1). Catalysed by inositol oxygenase: 124132195.
N-Acetyl-D-glucosamine => N-Acetyl-D-glucosamine 6-phosphate. ATP + N-Acetyl-D-glucosamine <=> ADP + N-Acetyl-D-glucosamine 6-phosphate (R01201, EC 2.7.1.59). Catalysed by N-acetylglucosamine kinase: 124150947.
UDP-glucose <=> UDP-alpha-D-galactose (R00291, EC 5.1.3.2). Catalysed by UDP-glucose 4-epimerase: 124146275.
alpha-D-Glucose 6-phosphate <=> D-Fructose 6-phosphate (R13199, EC 5.3.1.9). Catalysed by glucose-6-phosphate isomerase: 124113133.
D-Fructose => D-Fructose 6-phosphate. ATP + D-Fructose <=> ADP + D-Fructose 6-phosphate (R00760, EC 2.7.1.1). Catalysed by hexokinase: 124138095, 124138097, 124138218.
D-Glucosamine => D-Glucosamine 6-phosphate. ATP + D-Glucosamine <=> ADP + D-Glucosamine 6-phosphate (R01961, EC 2.7.1.1). Catalysed by hexokinase: 124138095, 124138097, 124138218.
N-Acetyl-D-galactosamine => N-Acetyl-alpha-D-galactosamine 1-phosphate. N-Acetyl-D-galactosamine + ATP <=> N-Acetyl-alpha-D-galactosamine 1-phosphate + ADP (R08967, EC 2.7.1.157). Catalysed by N-acetylgalactosamine kinase: 124136668.

This pathway is Biosynthesis of nucleotide sugars - Haliotis rufescens (red abalone).
KEGG pathway hrf01250
Class: Pathway map

Modules complete in this genome
UDP-Glc biosynthesis, Glc => UDP-Glc (M00549)
UDP-Gal biosynthesis, Gal => UDP-Gal (M00554)
UDP-GlcNAc biosynthesis, eukaryotes, Fru-6P => UDP-GlcNAc (M00892)
GDP-L-Fuc biosynthesis, GDP-Man => GDP-L-Fuc (M01016)
UDP-GlcNAc biosynthesis, GlcNAc => UDP-GlcNAc (M01003)
GDP-Man biosynthesis, Man => GDP-Man (M01015)
GDP-L-Fuc biosynthesis, L-Fuc => GDP-L-Fuc (M01001)
GDP-Man biosynthesis, Fru-6P => GDP-Man (M01000)
